Cardiolipin Biosynthesis CL(i-12:0/a-15:0/18:0/25:0) (SMP0362107)

Organism: Homo sapiens
Category: Metabolite Pathway / Metabolic

Description
Cardiolipin (CL) is an important component of the inner mitochondrial membrane where it constitutes about 20% of the total lipid composition. It is essential for the optimal function of numerous enzymes that are involved in mitochondrial energy metabolism (Wikipedia). Cardiolipin biosynthesis occurs mainly in the mitochondria, but there also exists an alternative synthesis route for CDP-diacylglycerol that takes place in the endoplasmic reticulum. This second route may supplement this pathway. All membrane-localized enzymes are coloured dark green in the image. First, dihydroxyacetone phosphate (or glycerone phosphate) from glycolysis is used by the cytosolic enzyme glycerol-3-phosphate dehydrogenase [NAD(+)] to synthesize sn-glycerol 3-phosphate. Second, the mitochondrial outer membrane enzyme glycerol-3-phosphate acyltransferase esterifies an acyl-group to the sn-1 position of sn-glycerol 3-phosphate to form 1-acyl-sn-glycerol 3-phosphate (lysophosphatidic acid or LPA). Third, the enzyme 1-acyl-sn-glycerol-3-phosphate acyltransferase converts LPA into phosphatidic acid (PA or 1,2-diacyl-sn-glycerol 3-phosphate) by esterifying an acyl-group to the sn-2 position of the glycerol backbone. PA is then transferred to the inner mitochondrial membrane to continue cardiolipin synthesis. Fourth, magnesium-dependent phosphatidate cytidylyltransferase catalyzes the conversion of PA into CDP-diacylglycerol. Fifth, CDP-diacylglycerol--glycerol-3-phosphate 3-phosphatidyltransferase synthesizes phosphatidylglycerophosphate (PGP). Sixth, phosphatidylglycerophosphatase and protein-tyrosine phosphatase dephosphorylates PGP to form phosphatidylglycerol (PG). Last, cardiolipin synthase catalyzes the synthesis of cardiolipin by transferring a phosphatidyl group from a second CDP-diacylglycerol to PG. It requires a divalent metal cation cofactor.

Reactions among these elements
1. Dihydroxyacetone phosphate + NADH => Glycerol 3-phosphate + NAD; catalyst: Glycerol-3-phosphate dehydrogenase [NAD(+)], cytoplasmic (GPD1)
2. Isododecanoyl-CoA + Glycerol 3-phosphate => Coenzyme A + LysoPA(i-12:0/0:0); catalyst: Glycerol-3-phosphate acyltransferase (GPAM)
3. LysoPA(i-12:0/0:0) + Anteisopentadecanoyl-CoA => PA(i-12:0/a-15:0) + Coenzyme A; catalyst: 1-Acyl-sn-glycerol-3-phosphate acyltransferase epsilon (AGPAT5)
4. Cytidine triphosphate + PA(i-12:0/a-15:0) => Pyrophosphate + CDP-DG(i-12:0/a-15:0); catalyst: Phosphatidate cytidylyltransferase 2 (CDS2)
5. CDP-DG(i-12:0/a-15:0) + Glycerol 3-phosphate => PGP(i-12:0/a-15:0) + Cytidine monophosphate; catalyst: CDP-diacylglycerol--glycerol-3-phosphate 3-phosphatidyltransferase, mitochondrial (PGS1)

Proteins
Glycerol-3-phosphate dehydrogenase [NAD(+)], cytoplasmic (GPD1, P21695); 1-Acyl-sn-glycerol-3-phosphate acyltransferase epsilon (AGPAT5, Q9NUQ2); Phosphatidate cytidylyltransferase 2 (CDS2, O95674); CDP-diacylglycerol--glycerol-3-phosphate 3-phosphatidyltransferase, mitochondrial (PGS1, Q32NB8); Phosphatidylglycerophosphatase and protein-tyrosine phosphatase 1 (PTPMT1, Q8WUK0); Cardiolipin synthase (CRLS1, Q9UJA2); Glycerol-3-phosphate acyltransferase

Genes in the diagram
GPAM

Metabolites
Anteisopentadecanoyl-CoA; CDP-DG(18:0/25:0); CDP-DG(i-12:0/a-15:0); Coenzyme A; Cytidine monophosphate; Cytidine triphosphate; Dihydroxyacetone phosphate; Glycerol 3-phosphate; Hydrogen Ion; Isododecanoyl-CoA; LysoPA(i-12:0/0:0); NAD; NADH; PA(i-12:0/a-15:0); PG(16:0/16:0); PGP(i-12:0/a-15:0); Phosphate; Pyrophosphate; Water

References
PMID 16678169, PMID 21173190, PMID 22409430, PMID 18238778, PMID 16460752, PMID 24549054, PMID 7772607, PMID 14702039, PMID 17974005